# Cardiolipin Biosynthesis CL(16:0/16:0/22:5(4Z,7Z,10Z,13Z,16Z)/22:5(4Z,7Z,10Z,13Z,16Z)) (SMP0068481, PW069494)

Organism: Mus musculus
Category: Metabolite Pathway / Metabolic
Propagated by homology from SMP0027031

## Summary
Cardiolipin (CL) is an important component of the inner mitochondrial membrane where it constitutes about 20% of the total lipid composition. It is essential for the optimal function of numerous enzymes that are involved in mitochondrial energy metabolism (Wikipedia). Cardiolipin biosynthesis occurs mainly in the mitochondria, but there also exists an alternative synthesis route for CDP-diacylglycerol that takes place in the endoplasmic reticulum. This second route may supplement this pathway. All membrane-localized enzymes are coloured dark green in the image. First, dihydroxyacetone phosphate (or glycerone phosphate) from glycolysis is used by the cytosolic enzyme glycerol-3-phosphate dehydrogenase [NAD(+)] to synthesize sn-glycerol 3-phosphate. Second, the mitochondrial outer membrane enzyme glycerol-3-phosphate acyltransferase esterifies an acyl-group to the sn-1 position of sn-glycerol 3-phosphate to form 1-acyl-sn-glycerol 3-phosphate (lysophosphatidic acid or LPA). Third, the enzyme 1-acyl-sn-glycerol-3-phosphate acyltransferase converts LPA into phosphatidic acid (PA or 1,2-diacyl-sn-glycerol 3-phosphate) by esterifying an acyl-group to the sn-2 position of the glycerol backbone. PA is then transferred to the inner mitochondrial membrane to continue cardiolipin synthesis. Fourth, magnesium-dependent phosphatidate cytidylyltransferase catalyzes the conversion of PA into CDP-diacylglycerol. Fifth, CDP-diacylglycerol--glycerol-3-phosphate 3-phosphatidyltransferase synthesizes phosphatidylglycerophosphate (PGP). Sixth, phosphatidylglycerophosphatase and protein-tyrosine phosphatase dephosphorylates PGP to form phosphatidylglycerol (PG). Last, cardiolipin synthase catalyzes the synthesis of cardiolipin by transferring a phosphatidyl group from a second CDP-diacylglycerol to PG. It requires a divalent metal cation cofactor.

## Reactions and transport
1. NADH + Dihydroxyacetone phosphate + Hydrogen Ion => NAD + Glycerol 3-phosphate; enzyme: Glycerol-3-phosphate dehydrogenase [NAD(+)], cytoplasmic (Gpd1)
2. Palmityl-CoA + Glycerol 3-phosphate => Coenzyme A + LPA(16:0/0:0); enzyme: Glycerol-3-phosphate acyltransferase 1, mitochondrial (Gpam)
3. Palmityl-CoA + LPA(16:0/0:0) => Coenzyme A + PA(16:0/16:0); enzyme: 1-acyl-sn-glycerol-3-phosphate acyltransferase epsilon (Agpat5)
4. Transport: PA(16:0/16:0) [Mitochondrial Outer Membrane] => PA(16:0/16:0) [Mitochondrial Inner Membrane]
5. Cytidine triphosphate + PA(16:0/16:0) => Pyrophosphate + CDP-DG(16:0/16:0); enzyme: Phosphatidate cytidylyltransferase 2 (Cds2); EC 2.7.7.41
6. Glycerol 3-phosphate + CDP-DG(16:0/16:0) => Cytidine monophosphate + PGP(16:0/16:0); enzyme: CDP-diacylglycerol--glycerol-3-phosphate 3-phosphatidyltransferase, mitochondrial (Pgs1); EC 2.7.8.5
7. Water + PGP(16:0/16:0) => PG(16:0/16:0) + Phosphate; enzyme: Phosphatidylglycerophosphatase and protein-tyrosine phosphatase 1 (Ptpmt1)
8. PG(16:0/16:0) + CDP-DG(22:5(4Z,7Z,10Z,13Z,16Z)/22:5(4Z,7Z,10Z,13Z,16Z)) => Cytidine monophosphate + CL(16:0/16:0/22:5(4Z,7Z,10Z,13Z,16Z)/22:5(4Z,7Z,10Z,13Z,16Z)); enzyme: Cardiolipin synthase (CMP-forming) (Crls1)

## Linked pathways
Glycolysis via Dihydroxyacetone phosphate

## Proteins
Glycerol-3-phosphate acyltransferase 1, mitochondrial (Gpam, Q61586); Phosphatidylglycerophosphatase and protein-tyrosine phosphatase 1 (Ptpmt1, Q66GT5); CDP-diacylglycerol--glycerol-3-phosphate 3-phosphatidyltransferase, mitochondrial (Pgs1, Q8BHF7); Phosphatidate cytidylyltransferase 2 (Cds2, Q99L43); 1-acyl-sn-glycerol-3-phosphate acyltransferase epsilon (Agpat5, Q9D1E8); Cardiolipin synthase (CMP-forming) (Crls1, Q80ZM8); Glycerol-3-phosphate dehydrogenase [NAD(+)], cytoplasmic (Gpd1, P13707)

## Metabolites
CDP-DG(16:0/16:0); CDP-DG(22:5(4Z,7Z,10Z,13Z,16Z)/22:5(4Z,7Z,10Z,13Z,16Z)); CL(16:0/16:0/22:5(4Z,7Z,10Z,13Z,16Z)/22:5(4Z,7Z,10Z,13Z,16Z)); Coenzyme A; Cytidine monophosphate; Cytidine triphosphate; Dihydroxyacetone phosphate; Glycerol 3-phosphate; Hydrogen Ion; LPA(16:0/0:0); NAD; NADH; PA(16:0/16:0); PG(16:0/16:0); PGP(16:0/16:0); Palmityl-CoA; Phosphate; Pyrophosphate; Water

## References
PMID 22409430